One subsystem of Lreu_draft_3_refined_part02 (Lactobacillus_reuteri_MM41A_GEM), a genome-scale metabolic model of Limosilactobacillus reuteri: 7 reactions and 14 genes.
The model file names no subsystems; reactions are grouped by the subsystem or pathway that their identifiers have in BiGG, VMH, KEGG or MetaCyc, so a group may be only a fragment of its pathway.

reaction | equation | compartment | EC | gene rule | PMID
Glucose 6-phosphate dehydrogenase | D-Glucose 6-phosphate + NADP+ ⇌ 6-phospho-D-glucono-1,5-lactone + H+ + NADPH | cytosol | 1.1.1.363, 1.1.1.49 | MBLCLPDI_01921 | -
6-phosphogluconolactonase | 6-phospho-D-glucono-1,5-lactone + H2O → 6-Phospho-D-gluconate + H+ | cytosol | 3.1.1.31 | MBLCLPDI_00660 | -
Phosphogluconate dehydrogenase | 6-Phospho-D-gluconate + NADP+ → CO2 + NADPH + D-Ribulose 5-phosphate | cytosol | 1.1.1.351, 1.1.1.44 | LLMG_RS12405_missing or MBLCLPDI_01922 or MBLCLPDI_01922 or lp_1251_missing | -
Ribulose 5-phosphate 3-epimerase | D-Ribulose 5-phosphate ⇌ D-Xylulose 5-phosphate | cytosol | 5.1.3.1 | LLMG_RS04875_missing or MBLCLPDI_01299 | -
phosphoketolase | Phosphate + D-Xylulose 5-phosphate ⇌ Acetyl phosphate + Glyceraldehyde 3-phosphate + H2O | cytosol | - | MBLCLPDI_01842 and lp_3551_missing | -
Ribose-5-phosphate isomerase | Alpha-D-Ribose 5-phosphate ⇌ D-Ribulose 5-phosphate | cytosol | 5.3.1.6 | MBLCLPDI_00325 or LLMG_RS04880_missing or MBLCLPDI_00325 or b4090_missing or lp_0354_missing or MBLCLPDI_00325 | -
Glucose 6 phosphate isomerase | D-Glucose 6-phosphate ⇌ Beta D glucose 6 phosphate | cytosol | 5.1.3.15, 5.3.1.9 | MBLCLPDI_00462 | -

Subsystem: Pentose phosphate pathway